v4.1.2 (Halion1/dFBA-Y.lipo): Valine, leucine and isoleucine biosynthesis
Organism: Yarrowia lipolytica
22 reactions and 11 genes.

1. 2-oxo-4-methyl-3-carboxypentanoate decarboxylation (y000030), EC 2.6.1.42
   (2S)-2-isopropyl-3-oxosuccinate + H+ => 4-methyl-2-oxopentanoate + CO2  (mitochondrion)
   Genes: YALI0D01265g
   Note: Reaction included due to orthology and bidirectional BLAST with S. cerevisiae gene, added by getModelFromHomology

2. leucine transaminase (y000700), EC 2.6.1.42
   2-oxoglutarate + L-leucine <=> 4-methyl-2-oxopentanoate + L-glutamate  (mitochondrion)
   Genes: YALI0D01265g
   Evidence: PMID 8798704
   Note: Reaction included due to orthology and bidirectional BLAST with S. cerevisiae gene, added by getModelFromHomology

3. isoleucine transaminase (y000664), EC 2.6.1.42
   2-oxoglutarate + L-isoleucine <=> (S)-3-methyl-2-oxopentanoate + L-glutamate  (mitochondrion)
   Genes: YALI0D01265g
   Evidence: PMID 8798704
   Note: Reaction included due to orthology and bidirectional BLAST with S. cerevisiae gene, added by getModelFromHomology

4. valine transaminase, mitochondiral (y001088), EC 2.6.1.42
   2-oxoglutarate + L-valine <=> 3-methyl-2-oxobutanoate + L-glutamate  (mitochondrion)
   Genes: YALI0D01265g
   Evidence: PMID 9748245
   Note: Reaction included due to orthology and bidirectional BLAST with S. cerevisiae gene, added by getModelFromHomology

5. 2-isopropylmalate synthase (y000025), EC 2.3.3.13
   3-methyl-2-oxobutanoate + acetyl-CoA + H2O => CoA + H+ + 2-isopropylmalate  (mitochondrion)
   Genes: YALI0B07447g
   Evidence: PMID 6090272
   Note: Reaction included due to bidirectional BLAST with S. cerevisiae gene, added by getModelFromHomology

6. 3-isopropylmalate dehydratase (y000060), EC 4.2.1.33
   (2R,3S)-3-isopropylmalate <=> 2-isopropylmaleic acid + H2O  (cytoplasm)
   Genes: YALI0B01364g
   Evidence: PMID 3071717
   Note: Reaction included due to orthology and bidirectional BLAST with S. cerevisiae gene, added by getModelFromHomology

7. 2-isopropylmalate hydratase (y000023), EC 4.2.1.33
   2-isopropylmaleic acid + H2O <=> 2-isopropylmalate  (cytoplasm)
   Genes: YALI0B01364g
   Evidence: PMID 3071717
   Note: Reaction included due to orthology and bidirectional BLAST with S. cerevisiae gene, added by getModelFromHomology

8. 3-isopropylmalate dehydrogenase (y000061), EC 1.1.1.85
   (2R,3S)-3-isopropylmalate + NAD => (2S)-2-isopropyl-3-oxosuccinate + H+ + NADH  (cytoplasm)
   Genes: YALI0C00407g
   Evidence: PMID 6297759
   Note: Identified by MENECO to produce biomass components

9. 2-oxo-4-methyl-3-carboxypentanoate decarboxylation (y000029), EC 2.6.1.42
   (2S)-2-isopropyl-3-oxosuccinate + H+ => 4-methyl-2-oxopentanoate + CO2  (cytoplasm)
   Genes: YALI0F19910g
   Note: Reaction included due to orthology and bidirectional BLAST with S. cerevisiae gene, added by getModelFromHomology

10. leucine transaminase (y000699), EC 2.6.1.42
   2-oxoglutarate + L-leucine <=> 4-methyl-2-oxopentanoate + L-glutamate  (cytoplasm)
   Genes: YALI0F19910g
   Evidence: PMID 9748245
   Note: Reaction included due to orthology and bidirectional BLAST with S. cerevisiae gene, added by getModelFromHomology

11. isoleucine transaminase (y000663), EC 2.6.1.42
   2-oxoglutarate + L-isoleucine <=> (S)-3-methyl-2-oxopentanoate + L-glutamate  (cytoplasm)
   Genes: YALI0F19910g
   Evidence: PMID 8798704
   Note: Reaction included due to orthology and bidirectional BLAST with S. cerevisiae gene, added by getModelFromHomology

12. valine transaminase (y001087), EC 2.6.1.42
   2-oxoglutarate + L-valine <=> 3-methyl-2-oxobutanoate + L-glutamate  (cytoplasm)
   Genes: YALI0F19910g
   Evidence: PMID 9748245
   Note: Reaction included due to orthology and bidirectional BLAST with S. cerevisiae gene, added by getModelFromHomology

13. 2-isopropylmalate synthase (y000024), EC 2.3.3.13
   3-methyl-2-oxobutanoate + acetyl-CoA + H2O => 2-isopropylmalate + CoA + H+  (cytoplasm)
   Genes: YALI0B07447g
   Evidence: PMID 6090272
   Note: Reaction included due to bidirectional BLAST with S. cerevisiae gene, added by getModelFromHomology

14. acetolactate synthase (y000097), EC 2.2.1.6
   H+ + 2 pyruvate => 2-acetyllactic acid + CO2  (mitochondrion)
   Genes: YALI0C00253g or (YALI0C09636g and YALI0C00253g)
   Evidence: PMID 8972574
   Note: Reaction included due to orthology and bidirectional BLAST with S. cerevisiae gene, added by getModelFromHomology, manual curated grRules

15. acetohydroxy acid isomeroreductase (y000096), EC 1.1.1.86
   2-acetyllactic acid + H+ + NADPH => (R)-2,3-dihydroxy-3-methylbutanoate + NADP(+)  (mitochondrion)
   Genes: YALI0D03135g
   Evidence: PMID 8972574
   Note: Reaction included due to orthology and bidirectional BLAST with S. cerevisiae gene, added by getModelFromHomology

16. dihydroxy-acid dehydratase (2,3-dihydroxy-3-methylbutanoate) (y000352), EC 4.2.1.9
   (R)-2,3-dihydroxy-3-methylbutanoate => 3-methyl-2-oxobutanoate + H2O  (mitochondrion)
   Genes: YALI0C23408g
   Evidence: PMID 14576278
   Note: Reaction included due to orthology and bidirectional BLAST with S. cerevisiae gene, added by getModelFromHomology

17. L-serine deaminase (y000689), EC 4.3.1.17, 4.3.1.19
   L-serine => ammonium + pyruvate  (cytoplasm)
   Genes: YALI0E10307g
   Evidence: PMID 2194168
   Note: Reaction included due to bidirectional BLAST with S. cerevisiae gene, added by getModelFromHomology

18. L-threonine deaminase (y000692), EC 4.3.1.17, 4.3.1.19
   L-threonine => 2-oxobutanoate + ammonium  (cytoplasm)
   Genes: YALI0E10307g
   Evidence: PMID 1628804
   Note: Reaction included due to bidirectional BLAST with S. cerevisiae gene, added by getModelFromHomology

19. L-threonine deaminase (y000693), EC 4.3.1.19
   L-threonine => 2-oxobutanoate + ammonium  (mitochondrion)
   Genes: YALI0D02497g
   Evidence: PMID 3289762
   Note: Reaction included due to orthology and bidirectional BLAST with S. cerevisiae gene, added by getModelFromHomology

20. 2-aceto-2-hydroxybutanoate synthase (y000016), EC 2.2.1.6
   2-oxobutanoate + H+ + pyruvate => (S)-2-acetyl-2-hydroxybutanoate + CO2  (mitochondrion)
   Genes: YALI0C00253g or (YALI0C09636g and YALI0C00253g)
   Evidence: PMID 8972574
   Note: Reaction included due to orthology and bidirectional BLAST with S. cerevisiae gene, added by getModelFromHomology, manual curated grRules

21. ketol-acid reductoisomerase (2-aceto-2-hydroxybutanoate) (y000669), EC 1.1.1.86
   (S)-2-acetyl-2-hydroxybutanoate + H+ + NADPH => (2R,3R)-2,3-dihydroxy-3-methylpentanoate + NADP(+)  (mitochondrion)
   Genes: YALI0D03135g
   Evidence: PMID 3027658
   Note: Reaction included due to orthology and bidirectional BLAST with S. cerevisiae gene, added by getModelFromHomology

22. dihydroxy-acid dehydratase (2,3-dihydroxy-3-methylpentanoate) (y000353), EC 4.2.1.9
   (2R,3R)-2,3-dihydroxy-3-methylpentanoate => (S)-3-methyl-2-oxopentanoate + H2O  (mitochondrion)
   Genes: YALI0C23408g
   Evidence: PMID 14576278
   Note: Reaction included due to orthology and bidirectional BLAST with S. cerevisiae gene, added by getModelFromHomology